S82_minglc_871_04-11-2021 (andreas-wagner-uzh/community-assembly-2022): Cysteine and methionine metabolism
Organism: an organism or community that the file does not name
5 reactions.
The model file names no subsystems; reactions are grouped by the subsystem or pathway that their identifiers have in BiGG, VMH, KEGG or MetaCyc, so a group may be only a fragment of its pathway.

1. 5-(Methylthio)-2,3-dioxopentyl-phosphate phosphohydrolase (R07395)
   H2O + 2,3-diketo5-methylthio-1-phosphopentane => Phosphate + 1,2-dihydroxy-3-keto-5-methylthiopentene  (cytosol)

2. (R)-2-hydroxyacid:NAD+ oxidoreductase (R07136)
   NAD + (2R)-3-Sulfolactate <=> NADH + H+ + 3-Sulfopyruvate  (cytosol)

3. Beta-cystathionase (R01286)
   H2O + (2R)-2-azaniumyl-4-{[(2R)-2-azaniumyl-2-carboxylatoethyl]sulfanyl}butanoate => NH3 + Pyruvate + Homocysteine  (cytosol)

4. O-Succinyl-L-homoserine succinate-lyase (adding cysteine) (R01288)
   H2S + O-Succinyl-L-homoserine => Succinate + Homocysteine  (cytosol)

5. S-Adenosyl-L-homocysteine hydrolase (R00192)
   H2O + S-Adenosyl-homocysteine => Homocysteine + adn  (cytosol)